Path2Models BMID000000140502: Cysteine and methionine metabolism
Organism: Streptococcus thermophilus (strain ATCC BAA-491 / LMD-9)
35 reactions and 38 genes.
The model assigns no subsystems; reactions are grouped by the KEGG pathway of their KEGG reaction, so a group may be only a fragment of its pathway. Arrows are two-way because the pipeline did not curate directions.

1. ATP:L-aspartate 4-phosphotransferase (MNXR861_i), EC 2.7.2.4
   ATP + L-aspartate(1-) ⇌ 4-phosphonato-L-aspartic acid(2-) + ADP  (intracellular)
   Genes: STER_0425 or MetaCyc_GJ9F_425_MONOMER

2. L-Aspartate-4-semialdehyde:NADP+ oxidoreductase (phosphorylating) (MNXR832_i), EC 1.2.1.11
   H(+) + 4-phosphonato-L-aspartic acid(2-) + NADPH ⇌ L-aspartate 4-semialdehyde + NADP(+) + phosphate  (intracellular)
   Genes: STER_1274 or MetaCyc_GJ9F_1274_MONOMER

3. L-Homoserine:NAD+ oxidoreductase (MNXR3044_i), EC 1.1.1.3
   H(+) + NADH(2-) + L-aspartate 4-semialdehyde ⇌ L-homoserine zwitterion + NAD(+)  (intracellular)
   Genes: STER_0506

4. L-homoserine:NADP+ oxidoreductase (MNXR3045_i), EC 1.1.1.3
   H(+) + L-aspartate 4-semialdehyde + NADPH ⇌ L-homoserine zwitterion + NADP(+)  (intracellular)
   Genes: STER_0506 or MetaCyc_GJ9F_506_MONOMER

5. Succinyl-CoA:L-homoserine O-succinyltransferase (MNXR3051_i), EC 2.3.1.46
   CoA + O-succinyl-L-homoserinate(1-) ⇌ L-homoserine zwitterion + succinyl-CoA(5-)  (intracellular)
   Genes: STER_1189

6. Acetyl-CoA:L-homoserine O-acetyltransferase (MNXR3046_i), EC 2.3.1.31
   CoA + O-acetyl-L-homoserine zwitterion ⇌ acetyl-CoA(4-) + L-homoserine zwitterion  (intracellular)

7. acetyl-CoA:L-serine O-acetyltransferase (MNXR4808_i), EC 2.3.1.30
   CoA + O-acetyl-L-serine zwitterion ⇌ acetyl-CoA(4-) + L-serine  (intracellular)
   Genes: STER_0116 or STER_0887 or MetaCyc_GJ9F_116_MONOMER or MetaCyc_GJ9F_887_MONOMER

8. L-Serine hydro-lyase (MNXR4815_i), EC 4.3.1.17
   2-aminoacrylic acid + H2O ⇌ L-serine  (intracellular)
   Genes: STER_1282 or STER_1283

9. L-serine hydro-lyase (adding homocysteine; L-cystathionine-forming) (MNXR1363_i), EC 4.2.1.22
   H2O + L-cystathionine dizwitterion ⇌ homocysteine zwitterion + L-serine  (intracellular)
   Genes: MetaCyc_GJ9F_404_MONOMER or MetaCyc_GJ9F_885_MONOMER

10. L-cystathionine L-homocysteine-lyase (deaminating; pyruvate-forming) (MNXR1361_i), EC 4.4.1.8
   H2O + L-cystathionine dizwitterion ⇌ homocysteine zwitterion + NH4(+) + pyruvate  (intracellular)
   Genes: STER_0391 or STER_0886 or MetaCyc_GJ9F_886_MONOMER

11. 5-Methyltetrahydropteroyltri-L-glutamate:L-homocysteine S-methyltransferase (MNXR7613_i), EC 2.1.1.14
   homocysteine zwitterion + 5-methyltetrahydropteroyltri-L-glutamate(4-) ⇌ tetrahydropteroyltri-L-glutamate(4-) + L-methionine zwitterion  (intracellular)
   Genes: STER_0831 or STER_0628 or MetaCyc_GJ9F_831_MONOMER

12. R07396 (MNXR32571_i), EC 2.6.1.2, 2.6.1.42, 2.6.1.5, 2.6.1.57, 2.6.1.6, 2.6.1.73
   4-methylthio-2-oxobutanoate + L-glutamate ⇌ 2-oxoglutarate + L-methionine zwitterion  (intracellular)
   Genes: STER_0499

13. L-cysteate:2-oxoglutarate aminotransferase (MNXR31786_i), EC 2.6.1.1
   2-oxoglutarate + L-cysteate(1-) ⇌ 3-sulfonatopyruvate(2-) + L-glutamate  (intracellular)
   Genes: MetaCyc_GJ9F_863_MONOMER

14. ATP:L-methionine S-adenosyltransferase (MNXR3487_i), EC 2.5.1.6
   H2O + ATP + L-methionine zwitterion ⇌ diphosphate(3-) + S-adenosyl-L-methionine + phosphate  (intracellular)
   Genes: STER_1135 or MetaCyc_GJ9F_1135_MONOMER

15. S-Adenosyl-L-methionine:DNA (cytosine-5-)-methyltransferase (MNXR59724_i), EC 2.1.1.37
   H(+) + a DNA 5-methylcytosine + S-adenosyl-L-homocysteine ⇌ DNA-Cytosines + S-adenosyl-L-methionine  (intracellular)
   Genes: STER_0731

16. S-Adenosyl-L-methionine:L-homocysteine S-methyltransferase (MNXR2929_i), EC 2.1.1.-, 2.1.1.10
   H(+) + S-adenosyl-L-homocysteine + L-methionine zwitterion ⇌ homocysteine zwitterion + S-adenosyl-L-methionine  (intracellular)
   Genes: STER_0628 or STER_0831

17. S-(5-deoxy-D-ribos-5-yl)-L-homocysteine homocysteine-lyase [(4S)-4,5-dihydroxypentan-2,3-dione-forming] (MNXR4623_i), EC 4.4.1.21
   homocysteine zwitterion + (S)-4,5-dihydroxypentane-2,3-dione ⇌ S-(5-deoxy-D-ribos-5-yl)-L-homocysteine zwitterion  (intracellular)
   Genes: STER_0440 or MetaCyc_GJ9F_440_MONOMER

18. S-Adenosyl-L-homocysteine homocysteinylribohydrolase (MNXR579_i), EC 3.2.2.9
   adenine + S-(5-deoxy-D-ribos-5-yl)-L-homocysteine zwitterion ⇌ S-adenosyl-L-homocysteine + H2O  (intracellular)
   Genes: STER_0606 or MetaCyc_GJ9F_606_MONOMER

19. O4-succinyl-L-homoserine:hydrogen sulfide S-(3-amino-3-carboxypropyl)transferase (MNXR32404_i), EC 2.5.1.-, 2.5.1.48, 4.2.99.9
   O-succinyl-L-homoserinate(1-) + hydrogen sulfide ⇌ homocysteine zwitterion + succinate(2-)  (intracellular)
   Genes: STER_0390

20. O-acetyl-L-homoserine acetate-lyase (L-homocysteine forming) (MNXR14935_i), EC 2.5.1.49
   H(+) + thioredoxin + trioxidosulfanidosulfate(1-) + O-acetyl-L-homoserine zwitterion ⇌ homocysteine zwitterion + thioredoxin disulfide + acetate + HSO(3)(-)  (intracellular)
   Genes: STER_0390 or STER_0995

21. O3-acetyl-L-serine:hydrogen-sulfide 2-amino-2-carboxyethyltransferase (MNXR30965_i), EC 2.5.1.47, 2.5.1.49, 2.5.1.65, 4.2.99.8
   acetate + L-cysteine zwitterion ⇌ O-acetyl-L-serine zwitterion + hydrogen sulfide  (intracellular)
   Genes: STER_0404 or STER_0885 or MetaCyc_GJ9F_404_MONOMER or MetaCyc_GJ9F_885_MONOMER

22. O3-Acetyl-L-serine acetate-lyase (adding hydrogen sulfide) (MNXR1354_i), EC 2.5.1.47, 2.5.1.48
   H(+) + S-sulfo-L-cysteine + acetate ⇌ trioxidosulfanidosulfate(1-) + O-acetyl-L-serine zwitterion  (intracellular)
   Genes: MetaCyc_GJ9F_404_MONOMER or MetaCyc_GJ9F_885_MONOMER

23. L-Cysteine hydrogen-sulfide-lyase (deaminating; pyruvate-forming) (MNXR32753_i), EC 4.1.99.1, 4.4.1.1, 4.4.1.8
   H2O + L-cysteine zwitterion ⇌ H(+) + NH4(+) + pyruvate + hydrogen sulfide  (intracellular)
   Genes: STER_0391 or STER_0886

24. O-acetyl-L-homoserine:hydrogen sulfide S-(3-amino-3-carboxypropyl)transferase (MNXR30666_i), EC 2.5.1.49, 4.2.99.10, 4.2.99.8
   O-acetyl-L-homoserine zwitterion + hydrogen sulfide ⇌ homocysteine zwitterion + acetate  (intracellular)
   Genes: STER_0995 or STER_0390 or MetaCyc_GJ9F_995_MONOMER

25. O-Acetyl-L-homoserine succinate-lyase (adding cysteine) (MNXR3488_i), EC 2.5.1.48, 2.5.1.49, 4.2.99.9
   H(+) + acetate + L-cystathionine dizwitterion ⇌ L-cysteine zwitterion + O-acetyl-L-homoserine zwitterion  (intracellular)
   Genes: STER_0390

26. O-Succinyl-L-homoserine succinate-lyase (adding cysteine) (MNXR4843_i), EC 2.5.1.48, 4.2.99.9
   H(+) + succinate(2-) + L-cystathionine dizwitterion ⇌ L-cysteine zwitterion + O-succinyl-L-homoserinate(1-)  (intracellular)
   Genes: STER_0390 or MetaCyc_GJ9F_390_MONOMER

27. L-cystathionine cysteine-lyase (deaminating; 2-oxobutanoate-forming) (MNXR1358_i), EC 4.4.1.1
   H2O + L-cystathionine dizwitterion ⇌ NH4(+) + 2-oxobutanoate + L-cysteine zwitterion  (intracellular)
   Genes: MetaCyc_GJ9F_404_MONOMER

28. O-Succinyl-L-homoserine succinate-lyase (deaminating; 2-oxobutanoate-forming) (MNXR4845_i), EC 2.5.1.48, 4.2.99.9
   H(+) + H2O + O-succinyl-L-homoserinate(1-) ⇌ 2 H(+) + NH4(+) + 2-oxobutanoate + succinate(2-)  (intracellular)
   Genes: STER_0390 or MetaCyc_GJ9F_390_MONOMER

29. L-Cystine L-Cysteine-lyase (deaminating) (MNXR1351_i), EC 4.4.1.1, 4.4.1.8
   H2O + L-cystine zwitterion ⇌ NH4(+) + pyruvate + 3-disulfanyl-L-alanine zwitterion  (intracellular)
   Genes: STER_0391 or STER_0886

30. L-Methionine:oxygen oxidoreductase (deaminating) (MNXR10201_i), EC 1.4.3.2
   H2O + dioxygen + L-methionine zwitterion ⇌ NH4(+) + hydrogen peroxide + 4-methylthio-2-oxobutanoate  (intracellular)
   Genes: STER_0499

31. 5-Methyltetrahydrofolate:L-homocysteine S-methyltransferase (MNXR3495_i), EC 2.1.1.13, 2.1.1.14
   L-methionine zwitterion + (6S)-5,6,7,8-tetrahydrofolate ⇌ homocysteine zwitterion + 5-methyltetrahydrofolate(2-)  (intracellular)
   Genes: STER_0628 or STER_0831

32. Trimethylaminoacetate:L-homosysteine S-methyltransferase (MNXR949_i), EC 2.1.1.5
   homocysteine zwitterion + betaine ⇌ N,N-dimethylglycine zwitterion + L-methionine zwitterion  (intracellular)
   Genes: STER_0628 or STER_0831

33. 3-Mercaptolactate:NAD+ oxidoreductase (MNXR31849_i), EC 1.1.1.27
   H(+) + NADH(2-) + 3-mercaptopyruvate ⇌ NAD(+) + 3-Mercaptolactate  (intracellular)
   Genes: STER_0694 or STER_1257

34. Methylthioadenosine methylthioribohydrolase (MNXR55735_i), EC 3.2.2.16, 3.2.2.9
   adenine + 5-S-methyl-5-thio-alpha-D-ribofuranose ⇌ 5'-S-methyl-5'-thioadenosine + H2O  (intracellular)
   Genes: STER_0606

35. 5-Methylthio-5-deoxy-D-ribose-1-phosphate ketol-isomerase (MNXR3650_i), EC 5.3.1.23
   S-methyl-5-thio-alpha-D-ribose 1-phosphate(2-) ⇌ S-methyl-5-thio-D-ribulose 1-phosphate(2-)  (intracellular)

Genes: STER_0425, MetaCyc_GJ9F_425_MONOMER, STER_1274, MetaCyc_GJ9F_1274_MONOMER, STER_0506, MetaCyc_GJ9F_506_MONOMER, STER_0499, STER_0606, STER_0391, STER_0886, MetaCyc_GJ9F_886_MONOMER, STER_0831, STER_0628, MetaCyc_GJ9F_831_MONOMER, STER_1135, MetaCyc_GJ9F_1135_MONOMER, STER_0731, STER_0440, MetaCyc_GJ9F_440_MONOMER, MetaCyc_GJ9F_606_MONOMER, STER_0390, STER_0404, STER_0885, MetaCyc_GJ9F_404_MONOMER, MetaCyc_GJ9F_885_MONOMER, STER_0116, STER_0887, MetaCyc_GJ9F_116_MONOMER, MetaCyc_GJ9F_887_MONOMER, STER_1282, STER_1283, STER_0694, STER_1257, STER_1189, MetaCyc_GJ9F_390_MONOMER, STER_0995, MetaCyc_GJ9F_995_MONOMER, MetaCyc_GJ9F_863_MONOMER